Reactions with no subsystem in Homo sapiens
Subsystem of RECON1 (escher/escher.github.io), a genome-scale metabolic model of Homo sapiens. It holds 86 reactions and 72 genes.

1. 1-alpha,24R,25-Vitamin D-hydroxylase (D2)
   NADPH + O2 + 1-alpha,25-Dihydroxyvitamin D2 + H+ → H2O + NADP+ + 1-alpha,24R,25-Trihydroxyvitamin D2  (mitochondrion)

2. 1-alpha,24R,25-Vitamin D-hydroxylase (D3)
   NADPH + O2 + 1-alpha,25-Dihydroxyvitamin D3 + H+ → 1-alpha,24R,25-Trihydroxyvitamin D3 + H2O + NADP+  (mitochondrion)

3. 24R-Vitamin D-25-hydroxylase (D2)
   NADPH + O2 + 25-Hydroxyvitamin D2 + H+ → 24R,25-Dihyoxyvitamin D2 + H2O + NADP+  (mitochondrion)
   Genes: CYP24A1

4. 1-alpha-Vitamin D-24,25-hydroxylase (D2)
   24R,25-Dihyoxyvitamin D2 + NADPH + O2 + H+ → H2O + NADP+ + 1-alpha,24R,25-Trihydroxyvitamin D2  (mitochondrion)

5. 24R-Vitamin D-25-hydroxylase (D3)
   NADPH + O2 + 25-Hydroxyvitamin D3 + H+ → 24R,25-Dihydroxyvitamin D3 + H2O + NADP+  (mitochondrion)
   Genes: CYP24A1

6. 1-alpha-Vitamin D-24,25-hydroxylase (D3)
   24R,25-Dihydroxyvitamin D3 + NADPH + O2 + H+ → 1-alpha,24R,25-Trihydroxyvitamin D3 + H2O + NADP+  (mitochondrion)

7. 3,4-Dihydroxyphenylacetaldehyde:NAD+ oxidoreductase
   H2O + 3,4-Dihydroxyphenylacetaldehyde + NAD+ → 3,4-Dihydroxyphenylacetate + 2 h(c) + NADH  (cytosol)
   Genes: ALDH3B2 or ALDH3B1 or ALDH1A3 or ALDH3A1

8. 3,4-Dihydroxyphenylacetaldehyde:NADP+ oxidoreductase
   H2O + NADP+ + 3,4-Dihydroxyphenylacetaldehyde ⇌ NADPH + 3,4-Dihydroxyphenylacetate + 2 h(c)  (cytosol)
   Genes: ALDH3B2 or ALDH3A1 or ALDH3B1

9. 3,4-Dihydroxymandelaldehyde:NADP+ oxidoreductase
   H2O + NADP+ + 3,4-Dihydroxymandelaldehyde ⇌ NADPH + 3,4-Dihydroxymandelate + 2 h(c)  (cytosol)
   Genes: ALDH3B1 or ALDH3B2

10. 3-Methoxy-4-hydroxyphenylglycolaldehyde:NADP+ oxidoreductase
   H2O + 3-Methoxy-4-hydroxyphenylglycolaldehyde + NADP+ ⇌ 3-Methoxy-4-hydroxymandelate + NADPH + 2 h(c)  (cytosol)
   Genes: ALDH1A3 or ALDH3A1 or ALDH3B1 or ALDH3B2

11. 4-Hydroxyphenylacetaldehyde:NADP+ oxidoreductase
   H2O + NADP+ + 4-Hydroxyphenylacetaldehyde ⇌ NADPH + 2 h(c) + 4-Hydroxyphenylacetate  (cytosol)
   Genes: ALDH1A3 or ALDH3A1 or ALDH3B1 or ALDH3B2

12. AAPSAS
   2,3,4,5-Tetrahydropyridine-2-carboxylate + H2O + h(c) → L-2-Aminoadipate 6-semialdehyde  (cytosol)

13. aspartate carbamoyltransferase (reversible)
   L-Aspartate + Carbamoyl phosphate ⇌ N-Carbamoyl-L-aspartate + Phosphate + h(c)  (cytosol)
   Genes: CAD

14. fatty-acyl-ACP hydrolase
   H2O + Myristoyl-ACP (n-C14:0ACP) ⇌ acyl carrier protein + h(c) + tetradecanoate (n-C14:0)  (cytosol)
   Genes: OLAH

15. fatty-acyl-ACP hydrolase
   cis-tetradec-7-enoyl-[acyl-carrier protein] (n-C14:1) + H2O ⇌ acyl carrier protein + h(c) + tetradecenoate (n-C14:1)  (cytosol)
   Genes: OLAH

16. glutathione oxidoreductase
   NADPH + h(c) + Oxidized glutathione → NADP+ + 2 Reduced glutathione  (cytosol)
   Genes: GSR

17. carboxylic acid dissociation
   Bicarbonate + h(c) ⇌ carbonic acid  (cytosol)

18. nicotinamide-nucleotide adenylyltransferase
   NMN + h(c) + ATP ⇌ Diphosphate + NAD+  (cytosol)
   Genes: NMNAT3 or NMNAT2 or NMNAT2

19. nicotinate-nucleotide adenylyltransferase
   Nicotinate D-ribonucleotide + h(c) + ATP → Deamino-NAD+ + Diphosphate  (cytosol)
   Genes: ENPP1 or ENPP2 or ENPP3

20. Propane-1,2-diol:NAD+ 1-oxidoreductase
   NADH + D-Lactaldehyde + h(c) → (R)-Propane-1,2-diol + NAD+  (cytosol)
   Genes: AKR7A2

21. Thioredoxin (ubiquinone 10) reductase (NADPH)
   Ubiquinone-10 + NADPH + h(c) → NADP+ + Ubiquinol-10  (cytosol)
   Genes: TXNRD1 or TXNRD1 or TXNRD1 or TXNRD1

22. Thioredoxin (ubiquinone 10) reductase (NADH)
   Ubiquinone-10 + NADH + h(c) → NAD+ + Ubiquinol-10  (cytosol)
   Genes: TXNRD1 or TXNRD1 or TXNRD1 or TXNRD1

23. acetyl-CoA C-acetyltransferase
   2 Acetyl-CoA → Acetoacetyl-CoA + CoA  (cytosol)
   Genes: KRT17

24. Hydroxymethylglutaryl CoA synthase (ir)
   H2O + Acetoacetyl-CoA + Acetyl-CoA → Hydroxymethylglutaryl-CoA + CoA + h(c)  (cytosol)
   Genes: HMGCS1 or HMGCS1

25. acetyl-CoA C-acetyltransferase, mitochondrial
   2 Acetyl-CoA ⇌ CoA + Acetoacetyl-CoA  (mitochondrion)
   Genes: (HADHA and HADHB) or ACAT1

26. Hydroxymethylglutaryl CoA synthase (ir)
   H2O + Acetyl-CoA + Acetoacetyl-CoA → CoA + H+ + Hydroxymethylglutaryl-CoA  (mitochondrion)
   Genes: HMGCS2

27. Acetyl-Coa carboxylase, beta isoform
   Bicarbonate + ATP + Acetyl-CoA → Malonyl-CoA + Phosphate + ADP + H+  (mitochondrion)
   Genes: ACACB

28. N-Acetylneuraminate lyase (reversible)
   N-Acetylneuraminate ⇌ Pyruvate + N-Acetyl-D-mannosamine  (cytosol)

29. acetyl-CoA hydrolase
   H2O + Acetyl-CoA → CoA + Acetate + h(c)  (cytosol)
   Genes: ACOT12

30. acid phosphatase (FMN)
   H2O + FMN → Phosphate + Riboflavin  (cytosol)
   Genes: ACP1 or ACP1 or ACP1

31. adenylosuccinate lyase
   N6-(1,2-Dicarboxyethyl)-AMP → Fumarate + AMP  (cytosol)
   Genes: ADSL or ADSL

32. adenylosuccinate lyase
   (S)-2-[5-Amino-1-(5-phospho-D-ribosyl)imidazole-4-carboxamido]succinate → Fumarate + 5-Amino-1-(5-Phospho-D-ribosyl)imidazole-4-carboxamide  (cytosol)
   Genes: ADSL or ADSL

33. alcohol dehydrogenase (L-1,2-propanediol)
   NAD+ + (S)-Propane-1,2-diol → NADH + h(c) + L-Lactaldehyde  (cytosol)
   Genes: (ADH1A and ADH1B) or (ADH1A and ADH1C) or ADH1A or ADHFE1 or ADH7 or ADH6 or ADH5 or ADH4 or ADH1C or (ADH1B and ADH1C) or ADH1B or PTGR3 or PTGR3

34. alcohol dehydrogenase, forward rxn (ethanol -> acetaldehyde)
   Ethanol + NAD+ → Acetaldehyde + NADH + h(c)  (cytosol)
   Genes: ADH1A or ADH1B or ADH1C or (ADH1A and ADH1B) or ADH1C or (ADH1A and ADH1C) or (ADH1B and ADH1C) or ADH4 or ADH5 or ADH6 or ADH7 or ADHFE1 or PTGR3 or PTGR3

35. alcohol dehydrogenase (ethanol, NADP), forward reaction
   NADP+ + Ethanol → Acetaldehyde + NADPH + h(c)  (cytosol)
   Genes: AKR1A1 or AKR1A1

36. aldehyde dehydrogenase (phenylacetaldehyde, NAD)
   H2O + NAD+ + Phenylacetaldehyde → Phenylacetic acid + 2 h(c) + NADH  (cytosol)
   Genes: ALDH3A1 or ALDH1A3 or ALDH3B1 or ALDH3B2

37. aldehyde dehydrogenase (phenylacetaldehyde, NADP)
   H2O + NADP+ + Phenylacetaldehyde → NADPH + Phenylacetic acid + 2 h(c)  (cytosol)
   Genes: ALDH3A1 or ALDH1A3 or ALDH3B1 or ALDH3B2

38. proteolysis of apoC-Lys-btn
   H2O + Holocarboxylase (biotin covalent bound to Lys residue of apoC) → Apocarboxlase (no lys residue) + Biocytin  (cytosol)

39. proteolysis of apoC-Lys-btn, mitochondrial
   Holocarboxylase (biotin covalent bound to Lys residue of apoC) + H2O → Biocytin + Apocarboxlase (no lys residue)  (mitochondrion)

40. carnitine O-acetyltransferase
   L-Carnitine + Acetyl-CoA → O-Acetylcarnitine + CoA  (cytosol)

41. cytidylate kinase (dCMP)
   dCMP + CTP ⇌ CDP + dCDP  (cytosol)
   Genes: CMPK1

42. cytidylate kinase (CMP,CTP)
   CTP + CMP ⇌ 2 CDP  (cytosol)
   Genes: CMPK1

43. cytochrome oxidation (loss of e-)
   Ferrocytochrome C → Ferricytochrome c + electron  (mitochondrion)

44. Superoxide production
   electron + O2 → Superoxide anion  (mitochondrion)

45. DMNON carnitine transferase
   CoA + 4,8 dimethylnonanoyl carnitine ⇌ 4,8 dimethylnonanoyl-CoA + L-Carnitine  (mitochondrion)

46. arachidonic acid activation
   ATP + CoA + arachidonic acid → Diphosphate + AMP + C20:4-CoA  (cytosol)
   Genes: ACSL3 or ACSL4 or ACSL1 or ACSL3 or ACSL4 or 22305.1 or 22305.2

47. C226 fatty acid activation
   ATP + CoA + cervonic acid, C22:6 n-3 → cervonyl coenzyme A + Diphosphate + AMP  (cytosol)

48. fatty-acid--CoA ligase (octanoate)
   ATP + octanoate (n-C8:0) + CoA → Diphosphate + AMP + Octanoyl-CoA (n-C8:0CoA)  (cytosol)
   Genes: ACSL3 or ACSL3

49. formate-tetrahydrofolate ligase, mitochondrial
   ATP + Formate + 5,6,7,8-Tetrahydrofolate → 10-Formyltetrahydrofolate + Phosphate + ADP  (mitochondrion)
   Genes: MTHFD1L

50. glucose-6-phosphate dehydrogenase, endoplasmic reticulum
   D-Glucose 6-phosphate + NAD+ ⇌ 6-phospho-D-glucono-1,5-lactone + H+ + NADH  (endoplasmic reticulum)
   Genes: H6PD

51. glucose 6-phosphate dehydrogenase, endoplasmic reticulum
   D-Glucose 6-phosphate + NADP+ ⇌ 6-phospho-D-glucono-1,5-lactone + H+ + NADPH  (endoplasmic reticulum)
   Genes: H6PD

52. Gamma-glutamyl hydrolase (10FTHF7GLU), extracellular
   H2O + 10-formyltetrahydrofolate-[Glu](7) → L-Glutamate + 10-formyltetrahydrofolate-[Glu](6)  (extracellular space)
   Genes: GGH

53. Gamma-glutamyl hydrolase (10FTHF6GLU), extracellular
   H2O + 10-formyltetrahydrofolate-[Glu](6) → L-Glutamate + 10-formyltetrahydrofolate-[Glu](5)  (extracellular space)
   Genes: GGH

54. Gamma-glutamyl hydrolase (10FTHF5GLU), extracellular
   4 H2O + 10-formyltetrahydrofolate-[Glu](5) → 10-Formyltetrahydrofolate + 4 L-Glutamate  (extracellular space)
   Genes: GGH

55. Gamma-glutamyl hydrolase (10FTHF7GLU), lysosomal
   10-formyltetrahydrofolate-[Glu](7) + H2O → L-Glutamate + 10-formyltetrahydrofolate-[Glu](6)  (lysosome)
   Genes: GGH

56. Gamma-glutamyl hydrolase (10FTHF6GLU), lysosomal
   10-formyltetrahydrofolate-[Glu](6) + H2O → 10-formyltetrahydrofolate-[Glu](5) + L-Glutamate  (lysosome)
   Genes: GGH

57. Gamma-glutamyl hydrolase (10FTHF5GLU), lysosomal
   10-formyltetrahydrofolate-[Glu](5) + 4 H2O → 10-Formyltetrahydrofolate + 4 L-Glutamate  (lysosome)
   Genes: GGH

58. Gamma-glutamyl hydrolase (7DHF), extracellular
   H2O + heptaglutamyl folate (DHF) → L-Glutamate + haxglutamyl folate (DHF)  (extracellular space)
   Genes: GGH

59. Gamma-glutamyl hydrolase (6DHF), extracellular
   H2O + haxglutamyl folate (DHF) → L-Glutamate + pentaglutamyl folate (DHF)  (extracellular space)
   Genes: GGH

60. Gamma-glutamyl hydrolase (5DHF), extracellular
   4 H2O + pentaglutamyl folate (DHF) → 7,8-Dihydrofolate + 4 L-Glutamate  (extracellular space)
   Genes: GGH

61. Gamma-glutamyl hydrolase (7DHF), lysosomal
   heptaglutamyl folate (DHF) + H2O → L-Glutamate + haxglutamyl folate (DHF)  (lysosome)
   Genes: GGH

62. Gamma-glutamyl hydrolase (6DHF), lysosomal
   H2O + haxglutamyl folate (DHF) → pentaglutamyl folate (DHF) + L-Glutamate  (lysosome)
   Genes: GGH

63. Gamma-glutamyl hydrolase (5DHF), lysosomal
   pentaglutamyl folate (DHF) + 4 H2O → 7,8-Dihydrofolate + 4 L-Glutamate  (lysosome)
   Genes: GGH

64. Gamma-glutamyl hydrolase (7THF), extracellular
   H2O + heptaglutamyl folate (THF) → L-Glutamate + hexaglutamyl folate (THF)  (extracellular space)
   Genes: GGH

65. Gamma-glutamyl hydrolase (6THF), extracellular
   H2O + hexaglutamyl folate (THF) → L-Glutamate + pentaglutamyl folate (THF)  (extracellular space)
   Genes: GGH

66. Gamma-glutamyl hydrolase (5THF), extracellular
   pentaglutamyl folate (THF) + 4 H2O → 4 L-Glutamate + 5,6,7,8-Tetrahydrofolate  (extracellular space)
   Genes: GGH

67. Gamma-glutamyl hydrolase (7THF), lysosomal
   heptaglutamyl folate (THF) + H2O → hexaglutamyl folate (THF) + L-Glutamate  (lysosome)
   Genes: GGH

68. Gamma-glutamyl hydrolase (6THF), lysosomal
   H2O + hexaglutamyl folate (THF) → pentaglutamyl folate (THF) + L-Glutamate  (lysosome)
   Genes: GGH

69. Gamma-glutamyl hydrolase (5THF), lysosomal
   pentaglutamyl folate (THF) + 4 H2O → 5,6,7,8-Tetrahydrofolate + 4 L-Glutamate  (lysosome)
   Genes: GGH

70. carboxylic acid dissociation, mitochondrial
   H+ + Bicarbonate ⇌ carbonic acid  (mitochondrion)

71. carboxylic acid dissociation
   H2O + CO2 ⇌ carbonic acid  (mitochondrion)
   Genes: CA5A or CA5B

72. H6' phosphoethanolaminyl transferase, endoplasmic reticulum
   phosphoethanolaminyl-trimannosyl-glucosaminyl-acylphosphatidylinositol (H6') + phosphatidylethanolamine (homo sapiens) → diacylglycerol (homo sapiens) + (phosphoethanolaminyl-mannosyl),(phosphoethanolaminyl)-dimannosyl-glucosaminyl-acylphosphatidylinositol (H7')  (endoplasmic reticulum)
   Genes: (PIGG and PIGF) or (PIGG and PIGF)

73. H7' phosphoethanolaminyl transferase, endoplasmic reticulum
   phosphatidylethanolamine (homo sapiens) + (phosphoethanolaminyl-mannosyl),(phosphoethanolaminyl)-dimannosyl-glucosaminyl-acylphosphatidylinositol (H7') → diacylglycerol (homo sapiens) + glycophosphatidylinositol (GPI) anchor precursor (3-(phosphoethanolaminyl-mannosyl)-glucosaminyl-acylphosphatidylinositol) (H8)  (endoplasmic reticulum)
   Genes: PIGN or PIGN

74. H6' phosphoethanolaminyl transferase, endoplasmic reticulum
   phosphoethanolaminyl-trimannosyl-glucosaminyl-acylphosphatidylinositol (H6') + phosphatidylethanolamine (homo sapiens) → (phosphoethanolaminyl-dimannosyl),(phosphoethanolaminyl)-mannosyl-glucosaminyl-acylphosphatidylinositol (H7) + diacylglycerol (homo sapiens)  (endoplasmic reticulum)
   Genes: PIGN or PIGN

75. H7' transamidase, endoplasmic reticulum
   glycophosphatidylinositol (GPI)-anchored protein precursor + (phosphoethanolaminyl-dimannosyl),(phosphoethanolaminyl)-mannosyl-glucosaminyl-acylphosphatidylinositol (H7) → (phosphoethanolaminyl-dimannosyl),(phosphoethanolaminyl)-mannosyl-glucosaminyl-acylphosphatidylinositol + glycophosphatidylinositol (GPI) signal sequence (C-terminal peptide)  (endoplasmic reticulum)
   Genes: PIGU and GPAA1 and PIGK and PIGS and PIGT

76. Isocitrate dehydrogenase (NADP+)
   Isocitrate + NADP+ ⇌ NADPH + 2-Oxoglutarate + CO2  (mitochondrion)
   Genes: IDH2

77. glutamate dehydrogenase (NAD) (mitochondrial)
   L-Glutamate + H2O + NAD+ ⇌ 2-Oxoglutarate + Ammonium + NADH + H+  (mitochondrion)
   Genes: GLUD2 or GLUD1

78. tyrosine transaminase, mitochondrial
   2-Oxoglutarate + L-Tyrosine ⇌ L-Glutamate + 3-(4-Hydroxyphenyl)pyruvate  (mitochondrion)
   Genes: TAT or GOT2

79. valine transaminase, mitochondiral
   L-Valine + 2-Oxoglutarate ⇌ L-Glutamate + 3-Methyl-2-oxobutanoate  (mitochondrion)
   Genes: BCAT2

80. lactaldehyde dehydrogenase, mitochondrial
   L-Lactaldehyde + H2O + NAD+ → L-Lactate + NADH + 2 H+  (mitochondrion)
   Genes: ALDH18A1 or ALDH1B1 or ALDH2 or ALDH4A1 or ALDH4A1 or ALDH5A1 or ALDH5A1 or ALDH6A1

81. 3',5'-cyclic-nucleotide phosphodiesterase, Nucleus
   3',5'-Cyclic GMP + H2O → H+ + GMP  (nucleus)
   Genes: PDE9A

82. inorganic triphosphatase, mitochondrial, EC 3.6.1.25
   H2O + Inorganic triphosphate → H+ + Diphosphate + Phosphate  (mitochondrion)

83. inorganic diphosphatase, endoplasmic reticulum, EC 3.6.1.1
   Diphosphate + H2O → 2 Phosphate + H+  (endoplasmic reticulum)
   Genes: G6PC1 or G6PC2 or G6PC3

84. inorganic diphosphatase, nuclear, EC 3.6.1.1
   Diphosphate + H2O → H+ + 2 Phosphate  (nucleus)

85. Peroxidase (multiple substrates), EC 1.11.1.21, 1.11.1.6, 1.11.1.7
   Methanol + Hydrogen peroxide → Formaldehyde + 2 H2O  (lysosome)
   Genes: MPO

86. UDP-N-acetyl-D-glucosamine 2-epimerase (Hydrolysis)
   uacgam(c) + H2O → udp(c) + N-Acetyl-D-mannosamine + h(c)  (cytosol)
   Genes: GNE

Genes: CYP24A1, ALDH3B2, ALDH3B1, ALDH1A3, ALDH3A1, KRT17, HADHA, HADHB, ACAT1, ACACB, ACOT12, ACP1, ADSL, ADH1A, ADH1B, ADH1C, ADHFE1, ADH7, ADH6, ADH5, ADH4, PTGR3, AKR1A1, CAD, CMPK1, OLAH, ACSL3, ACSL4, ACSL1, 22305.1, 22305.2, MTHFD1L, H6PD, GGH, GLUD2, GLUD1, GSR, CA5A, CA5B, PIGG, PIGF, PIGN, PIGU, GPAA1, PIGK, PIGS, PIGT, HMGCS1, HMGCS2, IDH2, ALDH18A1, ALDH1B1, ALDH2, ALDH4A1, ALDH5A1, ALDH6A1, NMNAT3, NMNAT2, ENPP1, ENPP2, ENPP3, PDE9A, G6PC1, G6PC2, G6PC3, AKR7A2, MPO, TXNRD1, TAT, GOT2, GNE, BCAT2